iNJ661 (SBRG/bigg_models): Glyoxylate Metabolism
Organism: Mycobacterium tuberculosis H37Rv
9 reactions and 6 genes.

reaction | equation | compartment | EC | gene rule | PMID
Phosphoglycolate phosphatase | H2O + 2-Phosphoglycolate → Phosphate + Glycolate | cytosol | 3.1.3.18 | Rv2233 | -
Glycolate oxidase | 2-Demethylmenaquinone 8 + Glycolate → 2-Demethylmenaquinol 8 + Glyoxylate | cytosol | - | Rv1257c | -
Glyoxylate oxidase | Glyoxylate + H2O + Nicotinamide adenine dinucleotide → 2 H+ + Nicotinamide adenine dinucleotide - reduced + Oxalate | cytosol | - | - | -
OXACOAL | ATP + Coenzyme A + Oxalate ⇌ Oxalyl-CoA + AMP + Diphosphate | cytosol | 6.2.1.8 | - | -
Oxalyl-CoA decarboxylase | H+ + Oxalyl-CoA → Formyl-CoA + CO2 | cytosol | 4.1.1.8 | oxcA | -
Glycolate oxidase | Menaquinone 8 + Glycolate → Glyoxylate + Menaquinol 8 | cytosol | - | Rv1257c | -
Glycolate oxidase | Glycolate + Ubiquinone-8 → Glyoxylate + Ubiquinol-8 | cytosol | - | Rv1257c | -
Glycolate oxidase | O2 + Glycolate → Glyoxylate + Hydrogen peroxide | cytosol | 1.1.3.15 | Rv1257c | -
Isocitrate lyase | Isocitrate → Glyoxylate + Succinate | cytosol | 4.1.3.1 | (aceAb and aceAa) or (icl1) | -

Genes: Rv2233, aceAb, aceAa, icl1, Rv1257c, oxcA